One subsystem of Gut microbiome atlas model msp_0910, a genome-scale metabolic model of Bifidobacterium catenulatum (metagenomic species pangenome msp_0910): 4 reactions.
The model file names no subsystems; reactions are grouped by the subsystem or pathway that their identifiers have in BiGG, VMH, KEGG or MetaCyc, so a group may be only a fragment of its pathway.

1. Selenomethionine methanethiol-lyase (deaminating), EC 4.4.1.11
   H2O + Selenomethionine <=> NH3 + 2-Oxobutyrate + Methaneselenol  (cytosol)

2. Selenocystathionine L-homocysteine-lyase (deaminating), EC 4.4.1.8
   H2O + Selenocystathionine => NH3 + Pyruvate + Selenohomocysteine  (cytosol)

3. Hydrogen selenide:NADP+ oxidoreductase, EC 1.8.1.-
   3 NADPH + 3 H+ + Selenite => 3 H2O + 3 NADP + Selenide  (cytosol)

4. ATP:selenide, water phosphotransferase, EC 2.7.9.3
   H2O + ATP + Selenide <=> Phosphate + AMP + 2 H+ + Selenophosphate  (cytosol)

Subsystem: Selenocompound metabolism